Protein modification in Homo sapiens
Subsystem of blankName (saracardoso/Metabolic_Models), a genome-scale metabolic model of Homo sapiens. It holds 8 reactions and 205 genes.

reaction | equation | compartment | EC | gene rule | PMID
MAR07624 | [protein]-omega-N-(ADP-D-ribosyl)-L-arginine + H2O -> [protein]-L-arginine + ADP-ribose | cytosol | 3.2.2.19 | ADPRH | - Closed in the default model.
MAR07622 | [protein]-L-arginine + H2O -> [protein]-L-citrulline + NH4+ | cytosol | 3.5.3.15 | PADI2 or PADI3 or PADI1 or PADI4 or PADI6 | - Closed in the default model.
MAR09735 | [protein]-L-citrulline + H2O -> [protein] + citrulline | cytosol | - | - | - Closed in the default model.
MAR07282 | [protein] + asparagine -> [protein]-L-asparagine + H2O | cytosol | - | - | -
MAR07621 | [protein] + arginine -> [protein]-L-arginine + H2O | cytosol | - | - | - Closed in the default model.
MAR07626 | H2O + N(omega)-(ADP-D-ribosyl)-L-arginine -> ADP-ribose + arginine | cytosol | 3.2.2.19 | ADPRH | - Closed in the default model.
MAR07617 | [protein]-L-tyrosine + ATP -> [protein]-tyrosine-phosphate + ADP + H+ | cytosol | 2.7.10.1, 2.7.10.2, 2.7.12.1, 2.7.12.2 | (ERBB2 and EGFR) or (MAP2K2 and MAP2K1) or (PTK2B and EPHA1 and LCK) or (FLT4 and KDR) or FGR or MATK or DYRK4 or BTK or FYN or CLK1 or INSRR or MUSK or MAP2K3 or EPHA3 or ROS1 or STYK1 or TNK2 or LTK or ERBB3 or MAP2K4 or TIE1 or FGFR2 or FGFR3 or TESK2 or EPHA8 or TXK or MAP2K7 or FGFR1 or EPHA6 or TYRO3 or JAK2 or ABL1 or PTK6 or HCK or BMX or FLT1 or CSK or DYRK1B or TYK2 or JAK3 or MET or EPHB6 or TESK1 or MAP2K6 or FRK or PTK7 or TTK or CLK4 or ITK or PDGFRB or ZAP70 or EPHA4 or TEK or FLT3 or SRMS or DYRK2 or EPHB2 or PDGFRA or EPHA7 or TEC or BLK or MAP2K5 or IGF1R or NTRK3 or LMTK3 or EPHA2 or ABL2 or DYRK3 or EPHA5 or NTRK2 or FER or MERTK or EPHB1 or KIT or DYRK1A or FGFR4 or JAK1 or DDR2 or RYK or MST1R or LMTK2 or SYK or RET or AXL or SPRYD3 or PBK or ROR2 or PTK2 or ALK or INSR or PEAK1 or TNK1 or YES1 or CLK2 or ERBB4 or CLK3 or FES or CSF1R or EPHB3 or EPHA10 or ROR1 or EPHB4 or SRC or NTRK1 or DDR1 or INSL3 or LYN or PRAG1 | - Closed in the default model.
MAR07618 | [protein]-tyrosine-phosphate + H2O -> [protein]-L-tyrosine + Pi | cytosol | 3.1.3.48 | PTPRN or PTPRU or EYA2 or PTPN3 or PTPN21 or PTPN18 or PTPN23 or CDC14A or DUSP13B or PTPRH or PTPRC or CDC14B or DUSP12 or SSH1 or PTPN4 or MTMR3 or CDKN3 or CDC25B or EYA1 or PTPRS or PTPRZ1 or DUSP3 or PTPMT1 or PTPN5 or DUSP16 or PTPN6 or PTP4A1 or EYA4 or EPM2A or DUSP22 or DNAJC6 or DUSP1 or DUSP4 or PTPRB or PTPN12 or STYXL1 or DUSP9 or PTPRE or PTPRA or DUSP26 or PTPN22 or DUSP5 or DUSP6 or SSH2 or PTPRF or DUSP10 or ACP1 or PTPN7 or DUSP11 or PTPRG or PTPRJ or DUSP15 or PTPRO or PTPN14 or PTPRK or PTPRR or PTPRD or PTPRN2 or DUSP2 or PTPDC1 or EYA3 or CDC25C or DUSP23 or DUSP19 or PTPN13 or CDC25A or DUSP7 or DUSP18 or PTPN9 or FRMPD2 or SSH3 or PTPRM or PTPN2 or PTPN11 or PTP4A2 or PTP4A3 or DUSP8 or DUSP28 or DUSP29 or DUSP21 or PTPRT or PTPN1 or STYXL2 or CHMP4A or TPTE or DUSP14 | - Closed in the default model.

Genes: ERBB2, EGFR, MAP2K2, MAP2K1, PTK2B, EPHA1, LCK, FLT4, KDR, FGR, MATK, DYRK4, BTK, FYN, CLK1, INSRR, MUSK, MAP2K3, EPHA3, ROS1, STYK1, TNK2, LTK, ERBB3, MAP2K4, TIE1, FGFR2, FGFR3, TESK2, EPHA8, TXK, MAP2K7, FGFR1, EPHA6, TYRO3, JAK2, ABL1, PTK6, HCK, BMX, FLT1, CSK, DYRK1B, TYK2, JAK3, MET, EPHB6, TESK1, MAP2K6, FRK, PTK7, TTK, CLK4, ITK, PDGFRB, ZAP70, EPHA4, TEK, FLT3, SRMS, DYRK2, EPHB2, PDGFRA, EPHA7, TEC, BLK, MAP2K5, IGF1R, NTRK3, LMTK3, EPHA2, ABL2, DYRK3, EPHA5, NTRK2, FER, MERTK, EPHB1, KIT, DYRK1A, FGFR4, JAK1, DDR2, RYK, MST1R, LMTK2, SYK, RET, AXL, SPRYD3, PBK, ROR2, PTK2, ALK, INSR, PEAK1, TNK1, YES1, CLK2, ERBB4, CLK3, FES, CSF1R, EPHB3, EPHA10, ROR1, EPHB4, SRC, NTRK1, DDR1, INSL3, LYN, PRAG1, PTPRN, PTPRU, EYA2, PTPN3, PTPN21, PTPN18, PTPN23, CDC14A, DUSP13B, PTPRH, PTPRC, CDC14B, DUSP12, SSH1, PTPN4, MTMR3, CDKN3, CDC25B, EYA1, PTPRS, PTPRZ1, DUSP3, PTPMT1, PTPN5, DUSP16, PTPN6, PTP4A1, EYA4, EPM2A, DUSP22, DNAJC6, DUSP1, DUSP4, PTPRB, PTPN12, STYXL1, DUSP9, PTPRE, PTPRA, DUSP26, PTPN22, DUSP5, DUSP6, SSH2, PTPRF, DUSP10, ACP1, PTPN7, DUSP11, PTPRG, PTPRJ, DUSP15, PTPRO, PTPN14, PTPRK, PTPRR, PTPRD, PTPRN2, DUSP2, PTPDC1, EYA3, CDC25C, DUSP23, DUSP19, PTPN13, CDC25A, DUSP7, DUSP18, PTPN9, FRMPD2, SSH3, PTPRM, PTPN2, PTPN11, PTP4A2, PTP4A3, DUSP8, DUSP28, DUSP29, DUSP21, PTPRT, PTPN1, STYXL2, CHMP4A, TPTE, DUSP14, PADI2, PADI3, PADI1, PADI4, PADI6, ADPRH